Cardiolipin Biosynthesis CL(14:0/14:0/16:0/21:0) (SMP0198847)

Organism: Homo sapiens
Category: Metabolic

Description:
Cardiolipin (CL) is an important component of the inner mitochondrial membrane where it constitutes about 20% of the total lipid composition. It is essential for the optimal function of numerous enzymes that are involved in mitochondrial energy metabolism (Wikipedia). Cardiolipin biosynthesis occurs mainly in the mitochondria, but there also exists an alternative synthesis route for CDP-diacylglycerol that takes place in the endoplasmic reticulum. This second route may supplement this pathway. All membrane-localized enzymes are coloured dark green in the image. First, dihydroxyacetone phosphate (or glycerone phosphate) from glycolysis is used by the cytosolic enzyme glycerol-3-phosphate dehydrogenase [NAD(+)] to synthesize sn-glycerol 3-phosphate. Second, the mitochondrial outer membrane enzyme glycerol-3-phosphate acyltransferase esterifies an acyl-group to the sn-1 position of sn-glycerol 3-phosphate to form 1-acyl-sn-glycerol 3-phosphate (lysophosphatidic acid or LPA). Third, the enzyme 1-acyl-sn-glycerol-3-phosphate acyltransferase converts LPA into phosphatidic acid (PA or 1,2-diacyl-sn-glycerol 3-phosphate) by esterifying an acyl-group to the sn-2 position of the glycerol backbone. PA is then transferred to the inner mitochondrial membrane to continue cardiolipin synthesis. Fourth, magnesium-dependent phosphatidate cytidylyltransferase catalyzes the conversion of PA into CDP-diacylglycerol. Fifth, CDP-diacylglycerol--glycerol-3-phosphate 3-phosphatidyltransferase synthesizes phosphatidylglycerophosphate (PGP). Sixth, phosphatidylglycerophosphatase and protein-tyrosine phosphatase dephosphorylates PGP to form phosphatidylglycerol (PG). Last, cardiolipin synthase catalyzes the synthesis of cardiolipin by transferring a phosphatidyl group from a second CDP-diacylglycerol to PG. It requires a divalent metal cation cofactor.

Reactions among these elements:
1. Dihydroxyacetone phosphate + NADH => Glycerol 3-phosphate + NAD; enzyme: Glycerol-3-phosphate dehydrogenase [NAD(+)], cytoplasmic (GPD1)
2. CDP-DG(14:0/14:0) + Glycerol 3-phosphate => PGP(14:0/14:0) + Cytidine monophosphate; enzyme: CDP-diacylglycerol--glycerol-3-phosphate 3-phosphatidyltransferase, mitochondrial
3. Tetradecanoyl-CoA  + Glycerol 3-phosphate => Coenzyme A + LysoPA(14:0/0:0); enzyme: Glycerol-3-phosphate acyltransferase (GPAM), glycerol-3-phosphate acyltransferase
4. LysoPA(14:0/0:0) + Tetradecanoyl-CoA  => Coenzyme A + PA(14:0/14:0); enzyme: 1-Acyl-sn-glycerol-3-phosphate acyltransferase epsilon

Proteins:
Glycerol-3-phosphate dehydrogenase [NAD(+)], cytoplasmic (GPD1, P21695); 1-Acyl-sn-glycerol-3-phosphate acyltransferase epsilon (AGPAT5, Q9NUQ2); Phosphatidate cytidylyltransferase 2 (CDS2, O95674); CDP-diacylglycerol--glycerol-3-phosphate 3-phosphatidyltransferase, mitochondrial (PGS1, Q32NB8); Phosphatidylglycerophosphatase and protein-tyrosine phosphatase 1 (PTPMT1, Q8WUK0); Cardiolipin synthase (CRLS1, Q9UJA2); Glycerol-3-phosphate acyltransferase

Genes in the diagram:
GPAM

Metabolites:
CDP-DG(14:0/14:0); Coenzyme A; Cytidine monophosphate; Cytidine triphosphate; Dihydroxyacetone phosphate; Glycerol 3-phosphate; Hydrogen Ion; LysoPA(14:0/0:0); NAD; NADH; PA(14:0/14:0); PG(16:0/16:0); PGP(14:0/14:0); Phosphate; Pyrophosphate; Tetradecanoyl-CoA ; Water

References:
PMID 16678169, PMID 21173190, PMID 22409430, PMID 16460752, PMID 24549054, PMID 7772607, PMID 14702039, PMID 17974005